guanosine deoxyribonucleotides de novo biosynthesis II in an organism or community that the file does not name
Subsystem of miBC2022_Adlercreutzia_murintestinalis_DSM112345-draft (thh32/MiMiC2), a genome-scale metabolic model of an organism or community that the file does not name. It holds 4 reactions and 1 gene.

reaction | equation | compartment | EC | gene rule | PMID
rxn90013_c0: Anaerobic Adenosine desoxribonucleotide-triphosphate reductase | H+ + ATP + Formate → CO2 + H2O + dATP | cytosol | 1.1.98.6 | NODE_7_length_93220_cov_16.225363_83567_81264 | -
rxn90014_c0: Anaerobic Cytosine desoxribonucleotide-triphosphate reductase | H+ + Formate + CTP → CO2 + H2O + dCTP | cytosol | 1.1.98.6 | NODE_7_length_93220_cov_16.225363_83567_81264 | -
rxn90015_c0: Anaerobic Guanine desoxribonucleotide-triphosphate reductase | H+ + Formate + GTP → CO2 + H2O + dGTP | cytosol | 1.1.98.6 | NODE_7_length_93220_cov_16.225363_83567_81264 | -
rxn90016_c0: Anaerobic Uridine desoxribonucleotide-triphosphate reductase | H+ + Formate + UTP → CO2 + H2O + dUTP | cytosol | 1.1.98.6 | NODE_7_length_93220_cov_16.225363_83567_81264 | -